KBase model GCF_000801275.2: Streptomycin biosynthesis
Organism: Vibrio nigripulchritudo
6 reactions and 6 genes.
The model file names no subsystems; reactions are grouped by the subsystem or pathway that their identifiers have in BiGG, VMH, KEGG or MetaCyc, so a group may be only a fragment of its pathway.

reaction | equation | compartment | EC | gene rule | PMID
dTTP:alpha-D-glucose-1-phosphate thymidylyltransferase | Glucose-1-phosphate + TTP <=> PPi + dTDPglucose | cytosol | 2.7.7.24 | VIBNI_RS17380 | -
dTDPglucose 4,6-hydro-lyase | dTDPglucose => H2O + dTDP-4-oxo-6-deoxy-D-glucose | cytosol | 4.2.1.46 | VIBNI_RS17385 | -
dTDP-4-dehydro-6-deoxy-D-glucose 3,5-epimerase | dTDP-4-oxo-6-deoxy-D-glucose <=> dTDP-4-oxo-L-rhamnose | cytosol | 5.1.3.13 | VIBNI_RS17370 | -
dTDP-6-deoxy-L-mannose:NADP+ 4-oxidoreductase | NADP + dTDP-rhamnose <=> NADPH + H+ + dTDP-4-oxo-L-rhamnose | cytosol | 1.1.1.133 | VIBNI_RS17375 | -
1D-myo-Inositol 3-phosphate phosphohydrolase | H2O + Inositol 3-phosphate => Phosphate + L-Inositol | cytosol | 3.1.3.25 | VIBNI_RS13260 | -
myo-Inositol:NAD+ 2-oxidoreductase | NAD + L-Inositol <=> NADH + H+ + 2-Inosose | cytosol | 1.1.1.18 | VIBNI_RS10205 | -